gmx (ericamanga/SoybeanSeedModel), a genome-scale metabolic model of an organism or community that the file does not name: subsystems with one or two reactions
The model file names no subsystems; reactions are grouped by the subsystem or pathway that their identifiers have in BiGG, VMH, KEGG or MetaCyc, so a group may be only a fragment of its pathway.

1. CELLWALL_c
   0.953 UDP + 0.043 GDP + CELLWALL_c <=> 0.021 GDP-beta;-L-fucose + 0.282 UDP-alpha;-D-glucose + 0.292 UDP-alpha;-D-galactose + 0.059 UDP-alpha;-D-xylose + 0.022 GDP-alpha;-D-mannose + 0.132 UDP-alpha;-D-galacturonate + 0.055 UDP-L-rhamnose + 0.133 UDP-beta;-L-arabinopyranose  (cytosol)
Subsystem: Biomass Equation